Tyrosine, Tryptophan, and Phenylalanine Metabolism in an organism or community that the file does not name
Subsystem of 230 (emmaatlls/git_repository_emma), a genome-scale metabolic model of an organism or community that the file does not name. It holds 20 reactions and 21 genes.
The model file names no subsystems; reactions are grouped by the subsystem or pathway that their identifiers have in BiGG, VMH, KEGG or MetaCyc, so a group may be only a fragment of its pathway.

1. 3-deoxy-D-arabino-heptulosonate 7-phosphate synthetase, EC 2.5.1.54
   D-Erythrose 4-phosphate + H2O + Phosphoenolpyruvate => 2-Dehydro-3-deoxy-D-arabino-heptonate 7-phosphate + Phosphate  (cytosol)
   Genes: OLAFBI_02633

2. 3-dehydroquinate synthase, EC 4.2.3.4
   2-Dehydro-3-deoxy-D-arabino-heptonate 7-phosphate => 3-Dehydroquinate + Phosphate  (cytosol)
   Genes: OLAFBI_00669 or OLAFBI_02118

3. 3-dehydroquinate dehydratase, irreversible, EC 4.2.1.10
   3-Dehydroquinate => 3-Dehydroshikimate + H2O  (cytosol)
   Genes: OLAFBI_00177 or OLAFBI_02224

4. Shikimate dehydrogenase, EC 1.1.1.25, 1.1.1.282
   3-Dehydroshikimate + H+ + Nicotinamide adenine dinucleotide phosphate - reduced <=> Nicotinamide adenine dinucleotide phosphate + Shikimate  (cytosol)
   Genes: OLAFBI_04760

5. Shikimate kinase, EC 2.7.1.71
   ATP + Shikimate => ADP + H+ + Shikimate 5-phosphate  (cytosol)
   Genes: OLAFBI_02118

6. 3-phosphoshikimate 1-carboxyvinyltransferase, EC 2.5.1.19
   Phosphoenolpyruvate + Shikimate 5-phosphate <=> 5-O-(1-Carboxyvinyl)-3-phosphoshikimate + Phosphate  (cytosol)
   Genes: OLAFBI_02624

7. Chorismate synthase, EC 4.2.3.5
   5-O-(1-Carboxyvinyl)-3-phosphoshikimate => Chorismate + Phosphate  (cytosol)
   Genes: OLAFBI_01520

8. Anthranilate synthase, EC 4.1.3.27
   Chorismate + L-Glutamine => Anthranilate + L-Glutamate + H+ + Pyruvate  (cytosol)
   Genes: OLAFBI_01875 or OLAFBI_01877 or OLAFBI_01879 or (OLAFBI_01875 and OLAFBI_01877)

9. Anthranilate phosphoribosyltransferase, EC 2.4.2.18
   Anthranilate + 5-Phospho-alpha-D-ribose 1-diphosphate => Diphosphate + N-(5-Phospho-D-ribosyl)anthranilate  (cytosol)
   Genes: OLAFBI_01875 or OLAFBI_01879

10. Phosphoribosylanthranilate isomerase (irreversible), EC 5.3.1.24
   N-(5-Phospho-D-ribosyl)anthranilate => 1-(2-Carboxyphenylamino)-1-deoxy-D-ribulose 5-phosphate  (cytosol)
   Genes: OLAFBI_01881

11. Indole-3-glycerol-phosphate synthase, EC 4.1.1.48
   1-(2-Carboxyphenylamino)-1-deoxy-D-ribulose 5-phosphate + H+ => C'-(3-Indolyl)-glycerol 3-phosphate + CO2 + H2O  (cytosol)
   Genes: OLAFBI_01880 or OLAFBI_01881

12. Tryptophan synthase (indoleglycerol phosphate), EC 4.2.1.20
   C'-(3-Indolyl)-glycerol 3-phosphate + L-Serine => Glyceraldehyde 3-phosphate + H2O + L-Tryptophan  (cytosol)
   Genes: OLAFBI_01882 or OLAFBI_01886 or (OLAFBI_01882 and OLAFBI_01886)

13. Tryptophan synthase (indoleglycerol phosphate), EC 4.1.2.8, 4.2.1.20
   C'-(3-Indolyl)-glycerol 3-phosphate => Glyceraldehyde 3-phosphate + Indole  (cytosol)
   Genes: OLAFBI_01882 or OLAFBI_01886

14. Tryptophan synthase (indole), EC 4.2.1.122, 4.2.1.20
   Indole + L-Serine => H2O + L-Tryptophan  (cytosol)
   Genes: OLAFBI_01882

15. Phenylalanine transaminase, EC 2.6.1.1, 2.6.1.5, 2.6.1.57, 2.6.1.9
   2-Oxoglutarate + L-Phenylalanine <=> L-Glutamate + Phenylpyruvate  (cytosol)
   Genes: OLAFBI_02066 or OLAFBI_02308 or OLAFBI_03821 or OLAFBI_04435

16. Tyrosine transaminase, EC 2.6.1.1, 2.6.1.5, 2.6.1.57, 2.6.1.9
   2-Oxoglutarate + L-Tyrosine <=> 3-(4-Hydroxyphenyl)pyruvate + L-Glutamate  (cytosol)
   Genes: OLAFBI_02066 or OLAFBI_02308 or OLAFBI_03821 or OLAFBI_04435

17. Tyrosine transaminase  irreversible, EC 2.6.1.1, 2.6.1.5, 2.6.1.57, 2.6.1.9
   3-(4-Hydroxyphenyl)pyruvate + L-Glutamate => 2-Oxoglutarate + L-Tyrosine  (cytosol)
   Genes: OLAFBI_03821

18. Chorismate mutase, EC 5.4.99.5
   Chorismate => Prephenate  (cytosol)
   Genes: OLAFBI_02633 or OLAFBI_02636

19. Prephenate dehydrogenase, EC 1.3.1.12
   Nicotinamide adenine dinucleotide + Prephenate => 3-(4-Hydroxyphenyl)pyruvate + CO2 + Nicotinamide adenine dinucleotide - reduced  (cytosol)
   Genes: OLAFBI_02634

20. Prephenate dehydratase, EC 4.2.1.51, 4.2.1.91
   H+ + Prephenate => CO2 + H2O + Phenylpyruvate  (cytosol)
   Genes: OLAFBI_02636

Genes: OLAFBI_01875, OLAFBI_01879, OLAFBI_01877, OLAFBI_02633, OLAFBI_02636, OLAFBI_01520, OLAFBI_00669, OLAFBI_02118, OLAFBI_00177, OLAFBI_02224, OLAFBI_01880, OLAFBI_01881, OLAFBI_02066, OLAFBI_02308, OLAFBI_03821, OLAFBI_04435, OLAFBI_02634, OLAFBI_02624, OLAFBI_04760, OLAFBI_01882, OLAFBI_01886